Metabolic pathways - Fusobacterium hwasookii (part 4 of 4)
KEGG pathway fhw01100
Organism: Fusobacterium hwasookii (Prokaryotes > Bacteria > Fusobacteriota > Fusobacterium)
The steps and any description are KEGG's general ones. This genome's genes are matched to them by orthology.

[Further reactions]
* beta-D-Glucose <=> beta-D-Glucose 6-phosphate. ATP + beta-D-Glucose <=> ADP + beta-D-Glucose 6-phosphate (R01600, EC 2.7.1.2). Catalysed by glucokinase: RN87_08620.
* alpha-D-Glucose 6-phosphate <=> alpha-D-Glucose. Protein N(pi)-phospho-L-histidine + D-Glucose <=> Protein histidine + alpha-D-Glucose 6-phosphate (R02738, EC 2.7.1.199). Catalysed by sugar PTS system EIIA component: RN87_06810.
* CTP <=> CMP. CTP + H2O <=> CMP + Diphosphate (R00515, EC 3.6.1.-). Catalysed by nucleoside triphosphate pyrophosphatase: RN87_07065.
* CDP <=> CMP. ATP + CMP <=> ADP + CDP (R00512, EC 2.7.4.25). Catalysed by CMP/dCMP kinase: RN87_00575.
* dUDP <=> dUMP. ATP + dUMP <=> ADP + dUDP (R02098, EC 2.7.4.9). Catalysed by dTMP kinase: RN87_10675.
* dUMP <=> dCMP. dCMP + H2O <=> dUMP + Ammonia (R01663, EC 3.5.4.12). Catalysed by dCMP deaminase: RN87_00530.
* dUTP <=> UTP. UTP + Formate <=> dUTP + CO2 + H2O (R11635, EC 1.1.98.6). Catalysed by ribonucleoside-triphosphate reductase (formate): RN87_10085.
* CTP <=> dCTP. CTP + Formate <=> dCTP + CO2 + H2O (R11636, EC 1.1.98.6). Catalysed by ribonucleoside-triphosphate reductase (formate): RN87_10085.
* L-Lysine <=> (3S)-3,6-Diaminohexanoate (R00461, EC 5.4.3.2). Catalysed by lysine 2,3-aminomutase: RN87_00395.
* (3S)-3,6-Diaminohexanoate <=> (3S,5S)-3,5-Diaminohexanoate (R03275, EC 5.4.3.3). Catalysed by beta-lysine 5,6-aminomutase alpha subunit: RN87_00380; beta-lysine 5,6-aminomutase beta subunit: RN87_00375.
* (3S,5S)-3,5-Diaminohexanoate <=> (S)-5-Amino-3-oxohexanoic acid. (3S,5S)-3,5-Diaminohexanoate + H2O + NAD+ <=> (S)-5-Amino-3-oxohexanoic acid + Ammonia + NADH + H+ (R03349, EC 1.4.1.11). Catalysed by L-erythro-3,5-diaminohexanoate dehydrogenase: RN87_00400.
* (S)-5-Amino-3-oxohexanoic acid <=> L-3-Aminobutyryl-CoA. (S)-5-Amino-3-oxohexanoic acid + Acetyl-CoA <=> L-3-Aminobutyryl-CoA + Acetoacetate (R10564, EC 2.3.1.247). Catalysed by 3-keto-5-aminohexanoate cleavage enzyme: RN87_00405.
* L-3-Aminobutyryl-CoA <=> Crotonoyl-CoA. L-3-Aminobutyryl-CoA <=> Crotonoyl-CoA + Ammonia (R03030, EC 4.3.1.14). Catalysed by 3-aminobutyryl-CoA ammonia-lyase: RN87_00410.
* 5-Aminopentanoate <=> D-Proline (R02825, EC 1.4.1.12). Catalysed by 2,4-diaminopentanoate dehydrogenase: RN87_08680.
* Glutaconyl-1-CoA <=> Crotonoyl-CoA. Glutaconyl-1-CoA <=> Crotonoyl-CoA + CO2 (R03028, EC 7.2.4.5). Catalysed by glutaconyl-CoA decarboxylase subunit alpha: RN87_11195; carboxybiotin decarboxylase: RN87_11210.
* D-Lysine <=> (2R,5S)-2,5-Diaminohexanoate (R02852, EC 5.4.3.3). Catalysed by beta-lysine 5,6-aminomutase alpha subunit: RN87_00380; beta-lysine 5,6-aminomutase beta subunit: RN87_00375.
* (2R,5S)-2,5-Diaminohexanoate <=> 2-Amino-5-oxohexanoate. (2R,5S)-2,5-Diaminohexanoate + H2O + NAD+ <=> 2-Amino-5-oxohexanoate + Ammonia + NADH + H+ (R04687, EC 1.4.1.12). Catalysed by 2,4-diaminopentanoate dehydrogenase: RN87_08680.
* (2R,5S)-2,5-Diaminohexanoate <=> 2-Amino-5-oxohexanoate. (2R,5S)-2,5-Diaminohexanoate + H2O + NADP+ <=> 2-Amino-5-oxohexanoate + Ammonia + NADPH + H+ (R04688, EC 1.4.1.12). Catalysed by 2,4-diaminopentanoate dehydrogenase: RN87_08680.
* L-Serine <=> D-Serine (R00589, EC 5.1.1.10). Catalysed by amino-acid racemase: RN87_10800.
* L-Serine <=> Dehydroalanine. L-Serine <=> Dehydroalanine + H2O (R00590, EC 4.3.1.17). Catalysed by L-serine dehydratase: RN87_08525.
* D-Glycerate <=> 2-Hydroxy-3-oxopropanoate. D-Glycerate + NAD+ <=> 2-Hydroxy-3-oxopropanoate + NADH + H+ (R01745, EC 1.1.1.60). Catalysed by 2-hydroxy-3-oxopropionate reductase: garR (RN87_10290).
* D-Glycerate <=> 2-Hydroxy-3-oxopropanoate. D-Glycerate + NADP+ <=> 2-Hydroxy-3-oxopropanoate + NADPH + H+ (R01747, EC 1.1.1.60). Catalysed by 2-hydroxy-3-oxopropionate reductase: garR.
* alpha-D-Ribose 1-phosphate <=> D-Ribose 5-phosphate (R01057, EC 5.4.2.2). Catalysed by phosphoglucomutase: RN87_05820.
* UMP <=> UTP. UTP + H2O <=> UMP + Diphosphate (R00662, EC 3.6.1.-). Catalysed by nucleoside triphosphate pyrophosphatase: RN87_07065.
* UMP <=> Uracil. UMP + Diphosphate <=> Uracil + 5-Phospho-alpha-D-ribose 1-diphosphate (R00966, EC 2.4.2.9). Catalysed by uracil phosphoribosyltransferase: RN87_05445; pyrimidine operon attenuation protein / uracil phosphoribosyltransferase: RN87_05140.
* Thiamin diphosphate <=> Thiamin monophosphate. Thiamin diphosphate + H2O <=> Thiamin monophosphate + Orthophosphate (R00615, EC 3.6.1.-). Catalysed by ribosome biogenesis GTPase / thiamine phosphate phosphatase: RN87_06295.
* Thiamin diphosphate <=> Thiamin triphosphate. Thiamin diphosphate + ADP <=> Thiamin triphosphate + AMP (R11319, EC 2.7.4.3). Catalysed by adenylate kinase: RN87_10550.
* meso-2,6-Diaminoheptanedioate <=> UDP-N-acetylmuramoyl-L-alanyl-gamma-D-glutamyl-meso-2,6-diaminopimelate. ATP + UDP-N-acetylmuramoyl-L-alanyl-D-glutamate + meso-2,6-Diaminoheptanedioate <=> ADP + Orthophosphate + UDP-N-acetylmuramoyl-L-alanyl-gamma-D-glutamyl-meso-2,6-diaminopimelate (R02788, EC 6.3.2.13). Catalysed by UDP-N-acetylmuramoyl-L-alanyl-D-glutamate--2,6-diaminopimelate ligase: RN87_09440.
* UDP-N-acetylmuramoyl-L-alanyl-gamma-D-glutamyl-meso-2,6-diaminopimelate <=> UDP-N-acetylmuramoyl-L-alanyl-D-glutamyl-6-carboxy-L-lysyl-D-alanyl-D-alanine. ATP + UDP-N-acetylmuramoyl-L-alanyl-gamma-D-glutamyl-meso-2,6-diaminopimelate + D-Alanyl-D-alanine <=> ADP + Orthophosphate + UDP-N-acetylmuramoyl-L-alanyl-D-glutamyl-6-carboxy-L-lysyl-D-alanyl-D-alanine (R04617, EC 6.3.2.10). Catalysed by UDP-N-acetylmuramoyl-tripeptide--D-alanyl-D-alanine ligase: RN87_04485.
* UDP-N-acetylmuramoyl-L-alanyl-D-glutamyl-6-carboxy-L-lysyl-D-alanyl-D-alanine <=> Undecaprenyl-diphospho-N-acetylmuramoyl-L-alanyl-D-glutamyl-meso-2,6-diaminopimeloyl-D-alanyl-D-alanine. UDP-N-acetylmuramoyl-L-alanyl-D-glutamyl-6-carboxy-L-lysyl-D-alanyl-D-alanine + di-trans,poly-cis-Undecaprenyl phosphate <=> UMP + Undecaprenyl-diphospho-N-acetylmuramoyl-L-alanyl-D-glutamyl-meso-2,6-diaminopimeloyl-D-alanyl-D-alanine (R05630, EC 2.7.8.13). Catalysed by phospho-N-acetylmuramoyl-pentapeptide-transferase: mraY (RN87_04490).
* Undecaprenyl-diphospho-N-acetylmuramoyl-L-alanyl-D-glutamyl-meso-2,6-diaminopimeloyl-D-alanyl-D-alanine <=> Undecaprenyl-diphospho-N-acetylmuramoyl-(N-acetylglucosamine)-L-alanyl-D-glutamyl-meso-2,6-diaminopimeloyl-D-alanyl-D-alanine. Undecaprenyl-diphospho-N-acetylmuramoyl-L-alanyl-D-glutamyl-meso-2,6-diaminopimeloyl-D-alanyl-D-alanine + UDP-N-acetyl-alpha-D-glucosamine <=> Undecaprenyl-diphospho-N-acetylmuramoyl-(N-acetylglucosamine)-L-alanyl-D-glutamyl-meso-2,6-diaminopimeloyl-D-alanyl-D-alanine + UDP (R05032, EC 2.4.1.227). Catalysed by UDP-N-acetylglucosamine--N-acetylmuramyl-(pentapeptide) pyrophosphoryl-undecaprenol N-acetylglucosamine transferase: RN87_04500.
* Sucrose <=> D-Glucose + D-Fructose. Sucrose + H2O <=> D-Fructose + D-Glucose (R00801, EC 3.2.1.26). Catalysed by beta-fructofuranosidase: RN87_09490.
* D-Glucuronolactone <=> D-Glucarate. D-Glucuronolactone + NAD+ + 2 H2O <=> D-Glucarate + NADH + H+ (R02957, EC 1.2.1.3). Catalysed by aldehyde dehydrogenase (NAD+): RN87_05310.
* D-Glucarate <=> 5-Dehydro-4-deoxy-D-glucarate. D-Glucarate <=> 5-Dehydro-4-deoxy-D-glucarate + H2O (R02752, EC 4.2.1.40). Catalysed by glucarate dehydratase: gudD (RN87_10285).
* D-Glucarate <=> 2-Dehydro-3-deoxy-D-glucarate. D-Glucarate <=> 2-Dehydro-3-deoxy-D-glucarate + H2O (R08056, EC 4.2.1.40). Catalysed by glucarate dehydratase: gudD.
* O-Succinyl-L-homoserine <=> 2-Oxobutanoate. O-Succinyl-L-homoserine + H2O <=> 2-Oxobutanoate + Succinate + Ammonia (R00999, EC 2.5.1.48). Catalysed by cystathionine gamma-synthase: RN87_10765.
* O-Succinyl-L-homoserine <=> L-Homocysteine. O-Succinyl-L-homoserine + Hydrogen sulfide <=> L-Homocysteine + Succinate (R01288, EC 2.5.1.48). Catalysed by cystathionine gamma-synthase: RN87_10765.
* Indole-3-acetaldehyde <=> Indole-3-acetate. Indole-3-acetaldehyde + NAD+ + H2O <=> Indole-3-acetate + NADH + H+ (R02678, EC 1.2.1.3). Catalysed by aldehyde dehydrogenase (NAD+): RN87_05310.
* Nicotinate D-ribonucleotide <=> Nicotinate. Nicotinate D-ribonucleotide + Diphosphate + ADP + Orthophosphate <=> Nicotinate + 5-Phospho-alpha-D-ribose 1-diphosphate + ATP + H2O + H+ (R01724, EC 6.3.4.21). Catalysed by nicotinate phosphoribosyltransferase: RN87_09795.
* Nicotinate D-ribonucleoside <=> Nicotinate. Nicotinate D-ribonucleoside + Orthophosphate <=> Nicotinate + alpha-D-Ribose 1-phosphate + H+ (R02295, EC 2.4.2.1). Catalysed by purine-nucleoside phosphorylase: RN87_05250.
* NAD+ <=> NADP+. ATP + NAD+ <=> ADP + NADP+ (R00104, EC 2.7.1.23). Catalysed by NAD+ kinase: RN87_10825.
* NAD+ <=> Nicotinamide. NAD+ + Histone N6-acetyl-L-lysine + H2O <=> Nicotinamide + Histone-L-lysine + O-Acetyl-ADP-ribose + H+ (R10633, EC 2.3.1.286). Catalysed by NAD-dependent protein deacetylase/lipoamidase: RN87_08990.
* NAD+ <=> Nicotinamide. NAD+ + Protein N6-acetyl-L-lysine + H2O <=> Nicotinamide + Protein lysine + O-Acetyl-ADP-ribose + H+ (R10634, EC 2.3.1.286). Catalysed by NAD-dependent protein deacetylase/lipoamidase: RN87_08990.
* dGDP <=> dGTP. dGTP + Pyruvate <=> dGDP + Phosphoenolpyruvate (R01858, EC 2.7.1.40). Catalysed by pyruvate kinase: RN87_03280.
* dGDP <=> dGMP. ATP + dGMP <=> ADP + dGDP (R02090, EC 2.7.4.8). Catalysed by guanylate kinase: gmk.
* dCDP <=> dCMP. ATP + dCMP <=> ADP + dCDP (R01665, EC 2.7.4.25). Catalysed by CMP/dCMP kinase: RN87_00575.
* L-Alanine <=> D-Alanine (R00401, EC 5.1.1.1). Catalysed by alanine racemase: RN87_05095, RN87_05475.
* L-Arginine <=> D-Arginine (R00567, EC 5.1.1.10). Catalysed by amino-acid racemase: RN87_10800.
* Indole <=> L-Tryptophan. L-Tryptophan + H2O <=> Indole + Pyruvate + Ammonia (R00673, EC 4.1.99.1). Catalysed by tryptophanase: RN87_03445.
* Indole <=> L-Tryptophan. L-Serine + Indole <=> L-Tryptophan + H2O (R00674, EC 4.2.1.20). Catalysed by tryptophan synthase beta chain: RN87_10065.
* O-Phospho-L-serine <=> L-Cysteine. O-Phospho-L-serine + Hydrogen sulfide <=> L-Cysteine + Orthophosphate (R07274, EC 2.5.1.47). Catalysed by cysteine synthase: RN87_04200, RN87_08290, RN87_09400.
* dTTP <=> dTMP. dTTP + H2O <=> dTMP + Diphosphate (R11323, EC 3.6.1.-). Catalysed by nucleoside triphosphate pyrophosphatase: RN87_07065.
* 7,8-Diaminononanoate <=> 8-Amino-7-(carboxyamino)nonanoate. 7,8-Diaminononanoate + CO2 <=> 8-Amino-7-(carboxyamino)nonanoate (R12933, EC 6.3.3.3). Catalysed by dethiobiotin synthetase: RN87_07890.
* Biotin <=> Biotinyl-5'-AMP. ATP + Biotin <=> Diphosphate + Biotinyl-5'-AMP (R01074, EC 6.3.4.15). Catalysed by BirA family transcriptional regulator, biotin operon repressor / biotin---[acetyl-CoA-carboxylase] ligase: RN87_03530.
* Biotinyl-5'-AMP <=> Holo-[carboxylase]. Biotinyl-5'-AMP + Apo-[carboxylase] <=> AMP + Holo-[carboxylase] (R05145, EC 6.3.4.15). Catalysed by BirA family transcriptional regulator, biotin operon repressor / biotin---[acetyl-CoA-carboxylase] ligase: RN87_03530.
* Maltose <=> D-Glucose. Amylose + n D-Glucose <=> n Maltose (R05196, EC 2.4.1.25). Catalysed by 4-alpha-glucanotransferase: RN87_07555.
* Tetrahydrobiopterin <=> 7,8-Dihydrobiopterin. Tetrahydrobiopterin + NADP+ <=> 7,8-Dihydrobiopterin + NADPH + H+ (R11765, EC 1.5.1.3). Catalysed by dihydrofolate reductase: RN87_10960.
* N-Acetylneuraminate <=> N-Acetyl-D-mannosamine. N-Acetylneuraminate <=> N-Acetyl-D-mannosamine + Pyruvate (R01811, EC 4.1.3.3). Catalysed by N-acetylneuraminate lyase: RN87_04330.
* 5-Oxoproline <=> L-Glutamate. ATP + 5-Oxoproline + 2 H2O <=> ADP + Orthophosphate + L-Glutamate (R00251, EC 3.5.2.9). Catalysed by 5-oxoprolinase (ATP-hydrolysing) subunit A: RN87_05275.
* Propanoate <=> Propanoyl phosphate. ATP + Propanoate <=> ADP + Propanoyl phosphate (R01353, EC 2.7.2.1). Catalysed by acetate kinase: RN87_08930.
* D-Tagatose 6-phosphate <=> D-Tagatose 1,6-bisphosphate. D-Tagatose 6-phosphate + ATP <=> D-Tagatose 1,6-bisphosphate + ADP (R03236, EC 2.7.1.11). Catalysed by 6-phosphofructokinase 1: RN87_05115.
* D-Tagatose 6-phosphate <=> D-Tagatose 1,6-bisphosphate. CTP + D-Tagatose 6-phosphate <=> CDP + D-Tagatose 1,6-bisphosphate (R03237, EC 2.7.1.11). Catalysed by 6-phosphofructokinase 1: RN87_05115.
* D-Tagatose 6-phosphate <=> D-Tagatose 1,6-bisphosphate. UTP + D-Tagatose 6-phosphate <=> UDP + D-Tagatose 1,6-bisphosphate (R03238, EC 2.7.1.11). Catalysed by 6-phosphofructokinase 1: RN87_05115.
* D-Tagatose 6-phosphate <=> D-Tagatose 1,6-bisphosphate. ITP + D-Tagatose 6-phosphate <=> IDP + D-Tagatose 1,6-bisphosphate (R03239, EC 2.7.1.11). Catalysed by 6-phosphofructokinase 1: RN87_05115.
* Glycerone <=> Glycerone phosphate. Phosphoenolpyruvate + Glycerone <=> Pyruvate + Glycerone phosphate (R01012, EC 2.7.1.121). Catalysed by phosphoenolpyruvate---glycerone phosphotransferase subunit DhaK: RN87_00260; phosphoenolpyruvate---glycerone phosphotransferase subunit DhaL: RN87_00265; phosphoenolpyruvate---glycerone phosphotransferase subunit DhaM: RN87_00270.
* 4-Aminobutyraldehyde <=> 4-Aminobutanoate. 4-Aminobutyraldehyde + NADP+ + H2O <=> 4-Aminobutanoate + NADPH + H+ (R01986, EC 1.2.1.3). Catalysed by aldehyde dehydrogenase (NAD+): RN87_05310.
* 4-Aminobutyraldehyde <=> 4-Aminobutanoate. 4-Aminobutyraldehyde + NAD+ + H2O <=> 4-Aminobutanoate + NADH + H+ (R02549, EC 1.2.1.3). Catalysed by aldehyde dehydrogenase (NAD+): RN87_05310.
* 3'-Phosphoadenylyl sulfate <=> Adenylyl sulfate. 3'-Phosphoadenylyl sulfate + H2O <=> Adenylyl sulfate + Orthophosphate (R00508, EC 3.1.3.7). Catalysed by bifunctional oligoribonuclease and PAP phosphatase NrnA: RN87_07995.
* Raffinose <=> Melibiose. Raffinose + H2O <=> Melibiose + D-Fructose (R02410, EC 3.2.1.26). Catalysed by beta-fructofuranosidase: RN87_09490.
* Stachyose <=> D-Gal alpha 1->6D-Gal alpha 1->6D-Glucose. Stachyose + H2O <=> D-Gal alpha 1->6D-Gal alpha 1->6D-Glucose + D-Fructose (R03635, EC 3.2.1.26). Catalysed by beta-fructofuranosidase: RN87_09490.
* sn-Glycerol 3-phosphate <=> Glycerone phosphate. sn-Glycerol 3-phosphate + NAD+ <=> Glycerone phosphate + NADH + H+ (R00842, EC 1.1.1.94). Catalysed by glycerol-3-phosphate dehydrogenase (NAD(P)+): gpsA (RN87_07760).
* sn-Glycerol 3-phosphate <=> Glycerone phosphate. sn-Glycerol 3-phosphate + NADP+ <=> Glycerone phosphate + NADPH + H+ (R00844, EC 1.1.1.94). Catalysed by glycerol-3-phosphate dehydrogenase (NAD(P)+): gpsA.
* sn-Glycerol 3-phosphate <=> Glycerol. ATP + Glycerol <=> ADP + sn-Glycerol 3-phosphate (R00847, EC 2.7.1.30). Catalysed by glycerol kinase: glpK (RN87_00255).
* sn-Glycerol 3-phosphate <=> Glycerone phosphate. sn-Glycerol 3-phosphate + FAD <=> Glycerone phosphate + FADH2 (R00848, EC 1.1.5.3). Catalysed by glycerol-3-phosphate dehydrogenase: RN87_11275.
* sn-Glycerol 3-phosphate <=> 1-Acyl-sn-glycerol 3-phosphate. Acyl phosphate + sn-Glycerol 3-phosphate <=> 1-Acyl-sn-glycerol 3-phosphate + Orthophosphate (R12241, EC 2.3.1.275). Catalysed by acyl phosphate:glycerol-3-phosphate acyltransferase: RN87_05665.
* N-Acetyl-D-glucosamine 6-phosphate <=> D-Glucosamine 6-phosphate. N-Acetyl-D-glucosamine 6-phosphate + H2O <=> D-Glucosamine 6-phosphate + Acetate (R02059, EC 3.5.1.25). Catalysed by N-acetylglucosamine-6-phosphate deacetylase: RN87_08855.
* N-Acetyl-D-glucosamine 6-phosphate <=> N-Acetyl-D-mannosamine 6-phosphate (R02087, EC 5.1.3.9). Catalysed by N-acylglucosamine-6-phosphate 2-epimerase: RN87_04325.
* Ethanolamine <=> Acetaldehyde. Ethanolamine <=> Acetaldehyde + Ammonia (R00749, EC 4.3.1.7). Catalysed by ethanolamine ammonia-lyase large subunit: RN87_01570; ethanolamine ammonia-lyase small subunit: RN87_01565; ethanolamine utilization protein EutA: RN87_01575.
* CDP-diacylglycerol <=> Phosphatidylglycerophosphate. CDP-diacylglycerol + sn-Glycerol 3-phosphate <=> CMP + Phosphatidylglycerophosphate (R01801, EC 2.7.8.5). Catalysed by CDP-diacylglycerol---glycerol-3-phosphate 3-phosphatidyltransferase: RN87_01045, RN87_10590.
* Phosphatidylglycerophosphate <=> Phosphatidylglycerol. Phosphatidylglycerophosphate + H2O <=> Phosphatidylglycerol + Orthophosphate (R02029, EC 3.1.3.27). Catalysed by phosphatidylglycerophosphatase A: RN87_03495.
* Cardiolipin <=> Phosphatidylglycerol. 2 Phosphatidylglycerol <=> Cardiolipin + Glycerol (R07390, EC 2.7.8.-). Catalysed by cardiolipin synthase A/B: RN87_06780.
* D-Glucose 6-phosphate <=> D-Glucose. ATP + D-Glucose <=> ADP + D-Glucose 6-phosphate (R00299, EC 2.7.1.2). Catalysed by glucokinase: RN87_08620.
* D-Glucose 6-phosphate <=> D-Fructose 6-phosphate (R00771, EC 5.3.1.9). Catalysed by glucose-6-phosphate isomerase: RN87_02470.
* D-Ornithine <=> (2R,4S)-2,4-Diaminopentanoate (R02461, EC 5.4.3.5). Catalysed by D-ornithine 4,5-aminomutase subunit beta: RN87_08660; D-ornithine 4,5-aminomutase subunit alpha: RN87_08665.
* (2R,4S)-2,4-Diaminopentanoate <=> 2-Amino-4-oxopentanoic acid. (2R,4S)-2,4-Diaminopentanoate + H2O + NAD+ <=> 2-Amino-4-oxopentanoic acid + Ammonia + NADH + H+ (R04200, EC 1.4.1.12, 1.4.1.26). Catalysed by 2,4-diaminopentanoate dehydrogenase: RN87_08680.
* (2R,4S)-2,4-Diaminopentanoate <=> 2-Amino-4-oxopentanoic acid. (2R,4S)-2,4-Diaminopentanoate + NADP+ + H2O <=> 2-Amino-4-oxopentanoic acid + NADPH + Ammonia + H+ (R04201, EC 1.4.1.12). Catalysed by 2,4-diaminopentanoate dehydrogenase: RN87_08680.
* Cys-Gly <=> Glycine + L-Cysteine. Cys-Gly + H2O <=> L-Cysteine + Glycine (R00899, EC 3.4.11.1, 3.4.13.-). Catalysed by leucyl aminopeptidase: RN87_00545; dipeptidase D: RN87_03070, RN87_09705.
* R-S-Cysteinylglycine <=> S-Substituted L-cysteine. R-S-Cysteinylglycine + H2O <=> S-Substituted L-cysteine + Glycine (R04951, EC 3.4.11.1, 3.4.13.-). Catalysed by leucyl aminopeptidase: RN87_00545; dipeptidase D: RN87_03070, RN87_09705.
* Glutathione disulfide <=> Glutathione. Hydrogen peroxide + 2 Glutathione <=> Glutathione disulfide + 2 H2O (R00274, EC 1.11.1.9). Catalysed by glutathione peroxidase: RN87_02780.
* Nitroalkane <=> Nitrite. Ethylnitronate + Oxygen + Reduced FMN <=> Acetaldehyde + Nitrite + FMN + H2O (R00025, EC 1.13.12.16). Catalysed by nitronate monooxygenase: RN87_06115.
* Peptide <=> L-Proline. Peptide + H2O <=> L-Proline + Peptide (R00135, EC 3.4.11.5). Catalysed by proline iminopeptidase: RN87_07030.
* L-Asparagine <=> L-Aspartate. ATP + L-Aspartate + Ammonia <=> AMP + Diphosphate + L-Asparagine (R00483, EC 6.3.1.1). Catalysed by aspartate--ammonia ligase: RN87_07145.
* L-Asparagine <=> L-Aspartate. L-Asparagine + H2O <=> L-Aspartate + Ammonia (R00485, EC 3.5.1.1). Catalysed by L-asparaginase: RN87_07025.
* ADP-ribose <=> D-Ribose 5-phosphate. ADP-ribose + H2O <=> AMP + D-Ribose 5-phosphate (R01054, EC 3.6.1.13, 3.6.1.-). Catalysed by ADP-ribose diphosphatase: RN87_07005, RN87_07610.
* Butanal <=> Butanoyl-CoA. Butanal + CoA + NAD+ <=> Butanoyl-CoA + NADH + H+ (R01172, EC 1.2.1.10). Catalysed by acetaldehyde dehydrogenase (acetylating): RN87_01545.
* O-Acetyl-L-homoserine <=> L-Homocysteine. O-Acetyl-L-homoserine + Hydrogen sulfide <=> L-Homocysteine + Acetate (R01287, EC 2.5.1.49). Catalysed by O-acetylhomoserine (thiol)-lyase: RN87_10880.
* Cob(I)alamin <=> Cobamide coenzyme. ATP + Cob(I)alamin <=> Triphosphate + Cobamide coenzyme (R01492, EC 2.5.1.154, 2.5.1.17). Catalysed by cob(I)alamin adenosyltransferase: RN87_10570; ethanolamine utilization cobalamin adenosyltransferase: RN87_01540; cob(I)alamin adenosyltransferase: RN87_03135.
* Butanoic acid <=> Butanoyl-CoA. Butanoyl-CoA + Acetate <=> Butanoic acid + Acetyl-CoA (R01179, EC 2.8.3.8). Catalysed by acetate CoA/acetoacetate CoA-transferase alpha subunit: RN87_00350; acetate CoA/acetoacetate CoA-transferase beta subunit: RN87_00345.
* (R)-S-Lactoylglutathione <=> (R)-Lactate. (R)-S-Lactoylglutathione + H2O <=> Glutathione + (R)-Lactate (R01736, EC 3.1.2.6). Catalysed by hydroxyacylglutathione hydrolase: RN87_07930, RN87_08635.
* O-Acetyl-L-homoserine <=> L-Homoserine. Acetyl-CoA + L-Homoserine <=> CoA + O-Acetyl-L-homoserine (R01776, EC 2.3.1.31). Catalysed by homoserine O-succinyltransferase/O-acetyltransferase: RN87_04190.
* O-Acetyl-L-homoserine <=> L-Homocysteine. O-Acetyl-L-homoserine + Thiosulfate + Thioredoxin + H+ <=> L-Homocysteine + Sulfite + Thioredoxin disulfide + Acetate (R02026). Catalysed by cystathionine gamma-synthase: RN87_10765; O-acetylhomoserine (thiol)-lyase: RN87_10880.
* Imidazole-4-acetaldehyde <=> Imidazole-4-acetate. Imidazole-4-acetaldehyde + NAD+ + H2O <=> Imidazole-4-acetate + NADH + H+ (R04065, EC 1.2.1.3). Catalysed by aldehyde dehydrogenase (NAD+): RN87_05310.
* Nicotinamide-beta-riboside <=> Nicotinamide. Nicotinamide-beta-riboside + Orthophosphate <=> Nicotinamide + alpha-D-Ribose 1-phosphate (R02294, EC 2.4.2.1). Catalysed by purine-nucleoside phosphorylase: RN87_05250.
* Nicotinamide D-ribonucleotide <=> NAD+. ATP + Nicotinamide D-ribonucleotide <=> Diphosphate + NAD+ (R00137, EC 2.7.7.18). Catalysed by nicotinate-nucleotide adenylyltransferase: RN87_08860.
* Propane-1,2-diol <=> Propanal. Propane-1,2-diol <=> Propanal + H2O (R02376, EC 4.2.1.28). Catalysed by propanediol dehydratase large subunit: pduC (RN87_00190); propanediol dehydratase medium subunit: pduD (RN87_00195); propanediol dehydratase small subunit: pduE (RN87_00200).
* Deoxyuridine <=> Uracil. Deoxyuridine + Orthophosphate <=> Uracil + 2-Deoxy-D-ribose 1-phosphate (R02484, EC 2.4.2.1). Catalysed by purine-nucleoside phosphorylase: RN87_05250.
* (R)-S-Lactoylglutathione <=> Methylglyoxal. (R)-S-Lactoylglutathione <=> Glutathione + Methylglyoxal (R02530, EC 4.4.1.5). Catalysed by lactoylglutathione lyase: RN87_08250, RN87_09855.
* beta-D-Fructose 6-phosphate <=> alpha-D-Glucose 6-phosphate. alpha-D-Glucose 6-phosphate <=> beta-D-Fructose 6-phosphate (R02740, EC 5.3.1.9). Catalysed by glucose-6-phosphate isomerase: RN87_02470.
* 3-Oxoacyl-[acyl-carrier protein] <=> (3R)-3-Hydroxyacyl-[acyl-carrier protein]. (3R)-3-Hydroxyacyl-[acyl-carrier protein] + NADP+ <=> 3-Oxoacyl-[acyl-carrier protein] + NADPH + H+ (R02767, EC 1.1.1.100). Catalysed by 3-oxoacyl-[acyl-carrier protein] reductase: RN87_05490.
* (3R)-3-Hydroxyacyl-[acyl-carrier protein] <=> trans-2,3-Dehydroacyl-[acyl-carrier protein]. (3R)-3-Hydroxyacyl-[acyl-carrier protein] <=> trans-2,3-Dehydroacyl-[acyl-carrier protein] + H2O (R10208, EC 4.2.1.59). Catalysed by 3-hydroxyacyl-[acyl-carrier-protein] dehydratase: RN87_05970.
* UDP-N-acetylmuramoyl-L-alanine <=> UDP-N-acetylmuramoyl-L-alanyl-D-glutamate. ATP + UDP-N-acetylmuramoyl-L-alanine + D-Glutamate <=> ADP + Orthophosphate + UDP-N-acetylmuramoyl-L-alanyl-D-glutamate (R02783, EC 6.3.2.9). Catalysed by UDP-N-acetylmuramoylalanine--D-glutamate ligase: RN87_04495.
* UDP-N-acetylmuramoyl-L-alanyl-gamma-D-glutamyl-L-lysine <=> UDPMurNAc(oyl-L-Ala-D-gamma-Glu-L-Lys-D-Ala-D-Ala). ATP + UDP-N-acetylmuramoyl-L-alanyl-gamma-D-glutamyl-L-lysine + D-Alanyl-D-alanine <=> ADP + Orthophosphate + UDPMurNAc(oyl-L-Ala-D-gamma-Glu-L-Lys-D-Ala-D-Ala) (R04573, EC 6.3.2.10). Catalysed by UDP-N-acetylmuramoyl-tripeptide--D-alanyl-D-alanine ligase: RN87_04485.
* UDPMurNAc(oyl-L-Ala-D-gamma-Glu-L-Lys-D-Ala-D-Ala) <=> MurAc(oyl-L-Ala-D-gamma-Glu-L-Lys-D-Ala-D-Ala)-diphospho-undecaprenol. UDPMurNAc(oyl-L-Ala-D-gamma-Glu-L-Lys-D-Ala-D-Ala) + di-trans,poly-cis-Undecaprenyl phosphate <=> UMP + MurAc(oyl-L-Ala-D-gamma-Glu-L-Lys-D-Ala-D-Ala)-diphospho-undecaprenol (R05629, EC 2.7.8.13). Catalysed by phospho-N-acetylmuramoyl-pentapeptide-transferase: mraY.
* MurAc(oyl-L-Ala-D-gamma-Glu-L-Lys-D-Ala-D-Ala)-diphospho-undecaprenol <=> Undecaprenyl-diphospho-N-acetylmuramoyl-(N-acetylglucosamine)-L-alanyl-gamma-D-glutamyl-L-lysyl-D-alanyl-D-alanine. MurAc(oyl-L-Ala-D-gamma-Glu-L-Lys-D-Ala-D-Ala)-diphospho-undecaprenol + UDP-N-acetyl-alpha-D-glucosamine <=> Undecaprenyl-diphospho-N-acetylmuramoyl-(N-acetylglucosamine)-L-alanyl-gamma-D-glutamyl-L-lysyl-D-alanyl-D-alanine + UDP (R05662, EC 2.4.1.227). Catalysed by UDP-N-acetylglucosamine--N-acetylmuramyl-(pentapeptide) pyrophosphoryl-undecaprenol N-acetylglucosamine transferase: RN87_04500.
* Pantetheine <=> Pantetheine 4'-phosphate. ATP + Pantetheine <=> ADP + Pantetheine 4'-phosphate (R02971, EC 2.7.1.33). Catalysed by type III pantothenate kinase: RN87_07075.
* 3-Mercaptolactate <=> Mercaptopyruvate. 3-Mercaptolactate + NAD+ <=> Mercaptopyruvate + NADH + H+ (R03104, EC 1.1.1.27). Catalysed by L-lactate dehydrogenase: RN87_08600.
* UDP-N-acetylmuramoyl-L-alanine <=> UDP-N-acetylmuramate. ATP + UDP-N-acetylmuramate + L-Alanine <=> ADP + Orthophosphate + UDP-N-acetylmuramoyl-L-alanine (R03193, EC 6.3.2.8). Catalysed by UDP-N-acetylmuramate--alanine ligase: RN87_04505.
* O-Acetyl-L-homoserine <=> L-Cystathionine. O-Acetyl-L-homoserine + L-Cysteine <=> L-Cystathionine + Acetate (R03217, EC 2.5.1.48). Catalysed by cystathionine gamma-synthase: RN87_10765.
* 4-Trimethylammoniobutanal <=> 4-Trimethylammoniobutanoate. 4-Trimethylammoniobutanal + NAD+ + H2O <=> 4-Trimethylammoniobutanoate + NADH + H+ (R03283, EC 1.2.1.3). Catalysed by aldehyde dehydrogenase (NAD+): RN87_05310.
* 2',3'-Cyclic AMP <=> 3'-AMP. 2',3'-Cyclic AMP + H2O <=> 3'-AMP (R03537, EC 3.1.4.16). Catalysed by 2',3'-cyclic-nucleotide 2'-phosphodiesterase: RN87_00590.
* 2',3'-Cyclic UMP <=> 3'-UMP. 2',3'-Cyclic UMP + H2O <=> 3'-UMP (R03538, EC 3.1.4.16). Catalysed by 2',3'-cyclic-nucleotide 2'-phosphodiesterase: RN87_00590.
* Carbamate <=> Carbamoyl phosphate. ATP + Carbamate <=> ADP + Carbamoyl phosphate (R01395, EC 6.3.5.5). Catalysed by carbamoyl-phosphate synthase large subunit: RN87_05160; carbamoyl-phosphate synthase small subunit: RN87_05155.
* D-Allose 6-phosphate <=> D-Allulose 6-phosphate (R09030, EC 5.3.1.6). Catalysed by ribose 5-phosphate isomerase B: RN87_00430.
* Glutaminyl-tRNA <=> L-Glutamyl-tRNA(Gln). Glutaminyl-tRNA + L-Glutamate + Orthophosphate + ADP <=> L-Glutamyl-tRNA(Gln) + L-Glutamine + ATP + H2O (R03905, EC 6.3.5.7). Catalysed by aspartyl-tRNA(Asn)/glutamyl-tRNA(Gln) amidotransferase subunit A: gatA (RN87_07040); aspartyl-tRNA(Asn)/glutamyl-tRNA(Gln) amidotransferase subunit B: RN87_07035; aspartyl-tRNA(Asn)/glutamyl-tRNA(Gln) amidotransferase subunit C: RN87_07045.
* 2',3'-Cyclic CMP <=> 3'-CMP. 2',3'-Cyclic CMP + H2O <=> 3'-CMP (R03929, EC 3.1.4.16). Catalysed by 2',3'-cyclic-nucleotide 2'-phosphodiesterase: RN87_00590.
* 2-Hydroxyglutarate <=> 2-Hydroxyglutaryl-CoA. Acetyl-CoA + 2-Hydroxyglutarate <=> Acetate + 2-Hydroxyglutaryl-CoA (R04000, EC 2.8.3.12). Catalysed by glutaconate CoA-transferase, subunit A: RN87_11205; glutaconate CoA-transferase, subunit B: RN87_11200.
* 2-Methylbut-2-enoyl-CoA <=> (S)-2-Methylbutanoyl-CoA. (S)-2-Methylbutanoyl-CoA + Acceptor <=> 2-Methylbut-2-enoyl-CoA + Reduced acceptor (R03172, EC 1.3.8.1). Catalysed by butyryl-CoA dehydrogenase: RN87_07185.
* 5-Hydroxyindoleacetaldehyde <=> 5-Hydroxyindoleacetate. 5-Hydroxyindoleacetaldehyde + NAD+ + H2O <=> 5-Hydroxyindoleacetate + H+ + NADH (R04903, EC 1.2.1.3). Catalysed by aldehyde dehydrogenase (NAD+): RN87_05310.
* L-Selenocysteine <=> L-Selenocystathionine. O-Phosphorylhomoserine + L-Selenocysteine <=> L-Selenocystathionine + Orthophosphate (R04944, EC 2.5.1.48). Catalysed by cystathionine gamma-synthase: RN87_10765.
* L-Selenocystathionine <=> Selenohomocysteine. L-Selenocystathionine + H2O <=> Selenohomocysteine + Ammonia + Pyruvate (R04941, EC 4.4.1.13). Catalysed by cysteine-S-conjugate beta-lyase: RN87_09085, RN87_09120.
* Selenohomocysteine <=> L-Selenomethionine. Selenohomocysteine + 5-Methyltetrahydropteroyltri-L-glutamate <=> L-Selenomethionine + Tetrahydropteroyltri-L-glutamate (R09365, EC 2.1.1.13). Catalysed by 5-methyltetrahydrofolate--homocysteine methyltransferase: RN87_11385.
* L-Selenomethionine <=> Methaneselenol. L-Selenomethionine + H2O <=> Methaneselenol + Ammonia + 2-Oxobutanoate (R04770, EC 4.4.1.11). Catalysed by methionine-gamma-lyase: RN87_04690.
* L-Selenomethionine <=> Selenomethionyl-tRNA(Met). ATP + L-Selenomethionine + tRNA(Met) <=> AMP + Diphosphate + Selenomethionyl-tRNA(Met) (R04773, EC 6.1.1.10). Catalysed by methionyl-tRNA synthetase: RN87_09660.
* L-Selenocysteine <=> L-Selenocystathionine. O-Succinyl-L-homoserine + L-Selenocysteine <=> L-Selenocystathionine + Succinate (R04946, EC 2.5.1.48). Catalysed by cystathionine gamma-synthase: RN87_10765.
* 2',3'-Cyclic GMP <=> Guanosine 3'-phosphate. 2',3'-Cyclic GMP + H2O <=> Guanosine 3'-phosphate (R05135, EC 3.1.4.16). Catalysed by 2',3'-cyclic-nucleotide 2'-phosphodiesterase: RN87_00590.
* trans-3-Chloroacrylic acid <=> trans-3-Chloroallyl aldehyde. trans-3-Chloroallyl aldehyde + H2O <=> trans-3-Chloroacrylic acid + 2 H+ (R05237, EC 1.2.1.3). Catalysed by aldehyde dehydrogenase (NAD+): RN87_05310.
* cis-3-Chloroacrylic acid <=> cis-3-Chloroallyl aldehyde. cis-3-Chloroallyl aldehyde + H2O <=> cis-3-Chloroacrylic acid + 2 H+ (R05238, EC 1.2.1.3). Catalysed by aldehyde dehydrogenase (NAD+): RN87_05310.
* Chloroacetic acid <=> Chloroacetaldehyde. Chloroacetaldehyde + NAD+ + H2O <=> Chloroacetic acid + NADH + H+ (R05286, EC 1.2.1.3). Catalysed by aldehyde dehydrogenase (NAD+): RN87_05310.
* D-Galactarate <=> 5-Dehydro-4-deoxy-D-glucarate. D-Galactarate <=> 5-Dehydro-4-deoxy-D-glucarate + H2O (R05608, EC 4.2.1.42). Catalysed by galactarate dehydratase: garD (RN87_10305).
* Cobalt-precorrin 3 <=> Cobalt-precorrin 4. Cobalt-precorrin 3 + S-Adenosyl-L-methionine <=> Cobalt-precorrin 4 + S-Adenosyl-L-homocysteine (R05809, EC 2.1.1.131). Catalysed by precorrin-3B C17-methyltransferase / cobalt-factor III methyltransferase: RN87_06970.
* L-Allothreonine <=> Glycine. L-Allothreonine <=> Glycine + Acetaldehyde (R06171, EC 4.1.2.48). Catalysed by threonine aldolase: RN87_07310.
* (S)-2-Aminobutanoate <=> 2-Oxobutanoate. (S)-2-Aminobutanoate + 2-Oxoglutarate <=> 2-Oxobutanoate + L-Glutamate (R10991, EC 2.6.1.42). Catalysed by branched-chain amino acid aminotransferase: RN87_09830.
* H. pylori KDO2-lipid IVA <=> Stearoyl-KDO2-lipid IVA. Octadecanoyl-[acyl-carrier protein] + H. pylori KDO2-lipid IVA <=> Stearoyl-KDO2-lipid IVA + Acyl-carrier protein (R12193, EC 2.3.1.-). Catalysed by Kdo2-lipid IVA lauroyltransferase/acyltransferase: RN87_07935, RN87_08025.
* Acyl-[acyl-carrier protein] <=> Acyl phosphate. Acyl-[acyl-carrier protein] + Orthophosphate <=> Acyl phosphate + Acyl-carrier protein (R12240, EC 2.3.1.274). Catalysed by phosphate acyltransferase: RN87_11470.
* Acyl-[acyl-carrier protein] + Malonyl-[acyl-carrier protein] <=> 3-Oxoacyl-[acyl-carrier protein] + CO2 + Acyl-carrier protein (R02768, EC 2.3.1.179). Catalysed by 3-oxoacyl-[acyl-carrier-protein] synthase II: RN87_11450.

[Other genes on the map]
* RN87_01255: ATP synthase subunit G [K02107]
* RN87_09895: ATP synthase subunit A [K02108]
* RN87_09885: ATP synthase subunit B [K02109]
* RN87_09890: ATP synthase F0F1 subunit C [K02110]
* RN87_09875: ATP synthase subunit alpha [K02111; EC 7.1.2.2, 7.2.2.1]
* RN87_09865: ATP synthase subunit beta [K02112; EC 7.1.2.2, 7.2.2.1]
* RN87_09880: ATP synthase subunit delta [K02113]
* RN87_09860: ATP synthase subunit epsilon [K02114]
* RN87_09870: ATP synthase subunit gamma [K02115]
* RN87_01225: ATP synthase subunit A [K02117; EC 7.1.2.2, 7.2.2.1]
* RN87_01220: ATP synthase subunit B [K02118]
* RN87_01235: ATP synthase subunit C [K02119]
* RN87_01215: ATP synthase subunit D [K02120]
* RN87_01240: ATP synthase subunit E [K02121]
* RN87_01230: ATP synthase subunit F [K02122]
* RN87_01250: ATP synthase subunit I [K02123]
* RN87_01245: ATP synthase subunit K [K02124]
* nagB (RN87_08805): glucosamine-6-phosphate deaminase [K02564; EC 3.5.99.6]
* RN87_05700: ADP-heptose--LPS heptosyltransferase [K02843; EC 2.4.99.24]
* RN87_09520: polymerase [K02847; EC 2.4.99.26]
* RN87_07850: heptosyltransferase [K02849; EC 2.4.99.25]
* RN87_08715: cell division protein FtsI [K03587; EC 3.4.16.4]
* RN87_05615: penicillin-binding protein [K05366; EC 2.4.99.28, 3.4.16.4]
* RN87_05890: penicillin-binding protein 1C [K05367; EC 2.4.99.28]
* RN87_09350: penicillin-binding protein 2 [K05515; EC 3.4.16.4]
* RN87_01735: D-alanyl-D-alanine carboxypeptidase [K07258; EC 3.4.16.4]
* RN87_01505: phosphoserine phosphatase [K21830; EC 3.1.3.75]

[Modules complete in this genome]
* Valine/isoleucine biosynthesis, pyruvate => valine / 2-oxobutanoate => isoleucine (M00019)
* Cysteine biosynthesis, serine => cysteine (M00021)
* beta-Oxidation, acyl-CoA synthesis (M00086)
* CMP-KDO biosynthesis, ribulose-5P => CMP-KDO (M00063)
* Histidine degradation, histidine => N-formiminoglutamate => glutamate (M00045)
* Glycolysis, core module involving three-carbon compounds (M00002)
* Gluconeogenesis, oxaloacetate => fructose-6P (M00003)
* PRPP biosynthesis, ribose-5P => PRPP (M00005)
* Glycolysis (Embden-Meyerhof pathway), glucose => pyruvate (M00001)
* NAD biosynthesis, aspartate => quinolinate => NAD (M00115)
* Methionine biosynthesis, aspartate => homoserine => methionine (M00017)
* Threonine biosynthesis, aspartate => homoserine => threonine (M00018)
* Coenzyme A biosynthesis, pantothenate => CoA (M00120)
* Cobalamin biosynthesis, cobyrinate a,c-diamide => cobalamin (M00122)
* Biotin biosynthesis, pimeloyl-ACP/CoA => biotin (M00123)
* UDP-Glc biosynthesis, Glc => UDP-Glc (M00549)
* Galactose degradation, Leloir pathway, galactose => alpha-D-glucose-1P (M00632)
* UDP-Gal biosynthesis, Gal => UDP-Gal (M00554)
* Isoleucine biosynthesis, threonine => 2-oxobutanoate => isoleucine (M00570)
* F-type ATPase, prokaryotes and chloroplasts (M00157)
* V/A-type ATPase, prokaryotes (M00159)
* Phosphate acetyltransferase-acetate kinase pathway, acetyl-CoA => acetate (M00579)
* Leucine biosynthesis, 2-oxoisovalerate => 2-oxoisocaproate (M00432)
* Fatty acid biosynthesis, elongation (M00083)
* Pyruvate oxidation, pyruvate => acetyl-CoA (M00307)
* Phosphatidylethanolamine (PE) biosynthesis, PA => PS => PE (M00093)
* dTDP-L-Rha biosynthesis, Glc-1P => dTDP-L-Rha (M00793)
* Glycogen biosynthesis, glucose-1P => glycogen/starch (M00854)
* UDP-GlcNAc biosynthesis, prokaryotes, Fru-6P => UDP-GlcNAc (M00909)
* Cobalamin biosynthesis, anaerobic, uroporphyrinogen III => sirohydrochlorin => cobyrinate a,c-diamide (M00924)
* UDP-MurNAc biosynthesis, Fru-6P => UDP-MurNAc (M00995)
* Sulfur reduction, sulfur => sulfide (M00986)

[Related pathways]
* Glycolysis / Gluconeogenesis; Citrate cycle (TCA cycle); Pentose phosphate pathway; Pentose and glucuronate interconversions; Fructose and mannose metabolism; Galactose metabolism; Ascorbate and aldarate metabolism; Fatty acid biosynthesis; Fatty acid degradation; Mycolic acid biosynthesis; Oxidative phosphorylation; Arginine biosynthesis; Purine metabolism; Pyrimidine metabolism; Alanine, aspartate and glutamate metabolism; Glycine, serine and threonine metabolism; Monobactam biosynthesis; Cysteine and methionine metabolism; Valine, leucine and isoleucine degradation; Valine, leucine and isoleucine biosynthesis; Lysine biosynthesis; Lysine degradation; Arginine and proline metabolism; Histidine metabolism; Tyrosine metabolism; Phenylalanine metabolism; Benzoate degradation; Tryptophan metabolism; Phenylalanine, tyrosine and tryptophan biosynthesis; Novobiocin biosynthesis; beta-Alanine metabolism; Taurine and hypotaurine metabolism; Selenocompound metabolism; Cyanoamino acid metabolism; D-Amino acid metabolism; Glutathione metabolism; Starch and sucrose metabolism; Amino sugar and nucleotide sugar metabolism; Streptomycin biosynthesis; Polyketide sugar unit biosynthesis; Acarbose and validamycin biosynthesis; Lipopolysaccharide biosynthesis; O-Antigen nucleotide sugar biosynthesis; Exopolysaccharide biosynthesis; Peptidoglycan biosynthesis; Teichoic acid biosynthesis; Glycerolipid metabolism; Glycerophospholipid metabolism; Pyruvate metabolism; Chloroalkane and chloroalkene degradation; Glyoxylate and dicarboxylate metabolism; Propanoate metabolism; Butanoate metabolism; C5-Branched dibasic acid metabolism; One carbon pool by folate; Methane metabolism; Carbon fixation by Calvin cycle; Other carbon fixation pathways; Thiamine metabolism; Riboflavin metabolism; Vitamin B6 metabolism; Nicotinate and nicotinamide metabolism; Pantothenate and CoA biosynthesis; Biotin metabolism; Folate biosynthesis; Porphyrin metabolism; Terpenoid backbone biosynthesis; Nitrogen metabolism; Sulfur metabolism
